One subsystem of KBase model GCF_000024205.1, a genome-scale metabolic model of Desulfofarcimen acetoxidans DSM 771: 9 reactions and 8 genes.
The model file names no subsystems; reactions are grouped by the subsystem or pathway that their identifiers have in BiGG, VMH, KEGG or MetaCyc, so a group may be only a fragment of its pathway.

reaction | equation | compartment | EC | gene rule | PMID
hydrogenase (ubiquinone-8: 2 protons) | 2 H+ [cytosol] + H2 [cytosol] + Ubiquinone-8 [cytosol] => 2 H+ [extracellular space] + Ubiquinol-8 [cytosol] | several | 1.18.99.1 | DTOX_RS03850 and DTOX_RS03845 | -
succinate dehyrdogenase | FADH2 + Ubiquinone-8 => FAD + H+ + Ubiquinol-8 | cytosol | - | DTOX_RS17370 | -
quinone reductase | NADH + H+ + 2-Demethylmenaquinone 8 => NAD + 2-Demethylmenaquinol 8 | cytosol | 1.6.5.2, 1.6.5.3 | DTOX_RS13105 | -
NADH dehydrogenase (demethylmenaquinone-8 & 2.8 protons) | NADH [cytosol] + 3.8 H+ [cytosol] + 2-Demethylmenaquinone 8 [cytosol] <=> NAD [cytosol] + 2.8 H+ [extracellular space] + 2-Demethylmenaquinol 8 [cytosol] | several | 1.6.5.3 | DTOX_RS09420 and DTOX_RS09495 | -
formate dehydrogenase (quinone-8: 2 protons) | Formate [cytosol] + 3 H+ [cytosol] + Ubiquinone-8 [cytosol] => CO2 [cytosol] + 2 H+ [extracellular space] + Ubiquinol-8 [cytosol] | several | 1.2.2.1 | DTOX_RS00855 | -
Nitrate reductase (Ubiquinol-8) | 2 H+ [cytosol] + Nitrate [cytosol] + Ubiquinol-8 [cytosol] => H2O [cytosol] + 2 H+ [extracellular space] + Nitrite [cytosol] + Ubiquinone-8 [cytosol] | several | 1.7.99.4 | DTOX_RS00385 | -
Nitrate reductase (Menaquinol-8) | 2 H+ [cytosol] + Nitrate [cytosol] + Menaquinol 8 [cytosol] <=> H2O [cytosol] + 2 H+ [extracellular space] + Nitrite [cytosol] + Menaquinone 8 [cytosol] | several | - | DTOX_RS00385 | -
NADH dehydrogenase (menaquinone-8 & 0 protons) | NADH + H+ + Menaquinone 8 => NAD + Menaquinol 8 | cytosol | 1.6.5.3 | DTOX_RS13105 | -
NADH dehydrogenase (menaquinone-8 & 2 protons) | NADH [cytosol] + 3 H+ [cytosol] + Menaquinone 8 [cytosol] => NAD [cytosol] + 2 H+ [extracellular space] + Menaquinol 8 [cytosol] | several | 1.6.5.3 | DTOX_RS09420 and DTOX_RS09495 | -

Genes: DTOX_RS03850, DTOX_RS03845, DTOX_RS17370, DTOX_RS13105, DTOX_RS09420, DTOX_RS09495, DTOX_RS00855, DTOX_RS00385

Subsystem: Oxidative Phosphorylation